One subsystem of M_barkeri_model_iMG746_trimmed_nocaps (PhysiCelldFBA/pcdfba-release-runs), a genome-scale metabolic model of an organism or community that the file does not name: 8 reactions and 10 genes.

1. acetylornithine transaminase, EC 2.6.1.11
   N2-Acetyl-L-ornithine + 2-Oxoglutarate <=> N-Acetyl-L-glutamate-5-semialdehyde + L-Glutamate  (cytoplasm)
   Genes: Mbar_A0871 or Mbar_A2386 or Mbar_A3279

2. N acetyl g glutamyl phosphate reductase, EC 1.2.1.38
   N-Acetyl-L-glutamate-5-semialdehyde + Nicotinamide-adenine-dinucleotide-phosphate + Phosphate <=> N-Acetyl-L-glutamyl-5-phosphate + H + Nicotinamide-adenine-dinucleotide-phosphate--reduced  (cytoplasm)
   Genes: Mbar_A2001

3. glutamate 5 kinase, EC 2.7.2.11
   ATP + L-Glutamate => ADP + L-Glutamate-5-phosphate  (cytoplasm)
   Genes: Mbar_A0481

4. ornithine transacetylase, EC 2.3.1.35
   N2-Acetyl-L-ornithine + L-Glutamate <=> N-Acetyl-L-glutamate + Ornithine  (cytoplasm)
   Genes: Mbar_A2003

5. acetylglutamate kinase, EC 2.7.2.8
   N-Acetyl-L-glutamate + ATP => N-Acetyl-L-glutamyl-5-phosphate + ADP  (cytoplasm)
   Genes: Mbar_A1181

6. chorismate mutase, EC 5.4.99.5
   chorismate => Prephenate  (cytoplasm)
   Genes: Mbar_A3126

7. prephenate dehydrogenase, EC 1.3.1.12
   Nicotinamide-adenine-dinucleotide + Prephenate => 3-4-Hydroxyphenyl-pyruvate + CO2 + Nicotinamide-adenine-dinucleotide--reduced  (cytoplasm)
   Genes: Mbar_A0924

8. L-Homoserine:NAD+ oxidoreductase
   L-Homoserine + Nicotinamide-adenine-dinucleotide <=> L-Aspartate-4-semialdehyde + H + Nicotinamide-adenine-dinucleotide--reduced  (cytoplasm)
   Genes: Mbar_A1898

Subsystem: Amino Acid Metabolism